One subsystem of B_wexlerae (DriesClose/Validation-PaRMMoSaHN), a genome-scale metabolic model of an organism or community that the file does not name: 19 reactions and 3 genes.

1. ATP:L-homoserine O-phosphotransferase, EC 2.7.1.39
   ATP + L-Homoserine -> H+ + ADP + O-Phospho-L-homoserine  (cytosol)
   KEGG R01771; MetaNetX MNXR100737

2. O-phosphorylhomoserine:selenocysteine Se-(3-amino-3-carboxypropyl)transferase, EC 2.5.1.48
   O-Phospho-L-homoserine + Selenocysteine -> Phosphate + Selenocystathionine  (cytosol)
   Genes: KMAKEL_01360 or KMAKEL_02960 or KMAKEL_12675

3. Selenocystathionine L-homocysteine-lyase (deaminating), EC 4.4.1.13, 4.4.1.6, 4.4.1.8
   H2O + Selenocystathionine -> Pyruvate + NH3 + Selenohomocysteine  (cytosol)
   Genes: KMAKEL_02960
   KEGG R04941; MetaNetX MNXR104316

4. L-Cystine L-Cysteine-lyase (deaminating), EC 4.4.1.1, 4.2.1.15
   H2O + L-Cystine <-> Pyruvate + NH3 + Thiocysteine  (cytosol)
   Genes: KMAKEL_01360 or KMAKEL_02960 or KMAKEL_12675
   KEGG R02408; MetaNetX MNXR96943

5. 5-methyltetrahydropteroyltri-L-glutamate:L-selenohomocysteine Se-methyltransferase, EC 2.1.1.14
   5-Methyltetrahydropteroyltri-L-glutamate + Selenohomocysteine <-> Tetrahydropteroyltri-L-glutamate + Selenomethionine  (cytosol)

6. O-Acetylhomoserine succinate-lyase (adding cysteine), EC 2.5.1.48
   Selenocysteine + O-Acetylhomoserine <-> H+ + Acetate + Selenocystathionine  (cytosol)
   Genes: KMAKEL_01360 or KMAKEL_02960 or KMAKEL_12675

7. O-Acetyl-L-homoserine succinate-lyase (adding cysteine), EC 2.5.1.48
   O-Acetyl-L-homoserine + L-Cysteine <-> H+ + Acetate + Cystathionine  (cytosol)
   Genes: KMAKEL_01360 or KMAKEL_02960 or KMAKEL_12675

8. Cystathionine L-homocysteine-lyase (deaminating), EC 4.4.1.13, 4.4.1.6, 4.4.1.8
   H2O + Cystathionine -> Pyruvate + NH3 + Homocysteine  (cytosol)
   Genes: KMAKEL_02960

9. 5-Methyltetrahydropteroyltri-L-glutamate:L-homocysteine S-methyltransferase, EC 2.1.1.14
   Homocysteine + 5-Methyltetrahydropteroyltri-L-glutamate -> L-Methionine + Tetrahydropteroyltri-L-glutamate  (cytosol)
   KEGG R04405; MetaNetX MNXR101555

10. O4-succinyl-L-homoserine:hydrogen sulfide S-(3-amino-3-carboxypropyl)transferase, EC 2.5.1.48
   H2S + O-Succinyl-L-homoserine <-> Succinate + Homocysteine  (cytosol)
   Genes: KMAKEL_01360 or KMAKEL_02960 or KMAKEL_12675
   KEGG R01288; MetaNetX MNXR104382

11. O-Succinyl-L-homoserine succinate-lyase (adding cysteine), EC 2.5.1.48
   H+ + Succinate + Cystathionine <-> L-Cysteine + O-Succinyl-L-homoserine  (cytosol)
   Genes: KMAKEL_01360 or KMAKEL_02960 or KMAKEL_12675
   KEGG R02508; MetaNetX MNXR107552

12. L-Cysteine hydrogen-sulfide-lyase (deaminating; pyruvate-forming), EC 4.4.1.1, 4.2.1.15
   H2O + L-Cysteine -> H+ + Pyruvate + NH3 + H2S  (cytosol)
   Genes: KMAKEL_01360 or KMAKEL_02960 or KMAKEL_12675
   KEGG R00782; MetaNetX MNXR96994

13. O-Succinyl-L-homoserine succinate-lyase (adding cysteine), EC 2.5.1.48
   L-Cysteine + O-Succinyl-L-homoserine <-> H+ + Succinate + (2R)-2-azaniumyl-4-{[(2R)-2-azaniumyl-2-carboxylatoethyl]sulfanyl}butanoate  (cytosol)
   Genes: KMAKEL_01360 or KMAKEL_02960 or KMAKEL_12675

14. O4-succinyl-L-homoserine:L-selenocysteine Se-(3-amino-3-carboxypropyl)transferase, EC 2.5.1.48
   Selenocysteine + O-Succinylhomoserine <-> H+ + Succinate + Selenocystathionine  (cytosol)
   Genes: KMAKEL_01360 or KMAKEL_02960 or KMAKEL_12675

15. O-phosphorylhomoserine:selenocysteine Se-(3-amino-3-carboxypropyl)transferase, EC 2.5.1.48
   Selenocysteine + O-Phosphorylhomoserine <-> Phosphate + H+ + Selenocystathionine  (cytosol)
   Genes: KMAKEL_01360 or KMAKEL_02960 or KMAKEL_12675
   KEGG R04944; MetaNetX MNXR109239

16. L-cystathionine L-homocysteine-lyase (deaminating; pyruvate-forming), EC 4.4.1.13, 4.4.1.6, 4.4.1.8
   H2O + (2R)-2-azaniumyl-4-{[(2R)-2-azaniumyl-2-carboxylatoethyl]sulfanyl}butanoate -> Pyruvate + NH3 + Homocysteine  (cytosol)
   Genes: KMAKEL_02960

17. O-succinylhomoserine lyase (methanethiol), EC 2.5.1.48
   MTTL + O-Succinyl-L-homoserine -> H+ + L-Methionine + Succinate  (cytosol)
   Genes: KMAKEL_01360 or KMAKEL_02960 or KMAKEL_12675

18. S-Alkyl-L-cysteine alkylthiol-lyase (deaminating), EC 4.4.1.13, 4.4.1.6, 4.4.1.8
   H2O + H+ + S-Alkyl-L-cysteine -> Pyruvate + NH3 + Alkyl thiol  (cytosol)
   Genes: KMAKEL_02960
   KEGG R02953; MetaNetX MNXR107849

19. RS-CH2-CH(NH3+)COO- thiol-lyase (deaminating), EC 4.4.1.13, 4.4.1.6, 4.4.1.8
   H2O + H+ + S-Aryl-L-cysteine -> Pyruvate + NH3 + RSH  (cytosol)
   Genes: KMAKEL_02960
   KEGG R03528; MetaNetX MNXR108231

Genes: KMAKEL_01360, KMAKEL_02960, KMAKEL_12675

Subsystem: L-methionine biosynthesis II (plants)